Lactobacillus paracasei subsp. paracasei CNCM I-4648 (Tjmoutinho/Lactobacillus): Riboflavin metabolism
Organism: Lacticaseibacillus paracasei subsp. paracasei
3 reactions and 2 genes.
The model file names no subsystems; reactions are grouped by the subsystem or pathway that their identifiers have in BiGG, VMH, KEGG or MetaCyc, so a group may be only a fragment of its pathway.

1. ATP:riboflavin 5'-phosphotransferase, EC 2.7.1.26
   ATP + Riboflavin <-> ADP + FMN + H+  (cytosol)
   Genes: 1256215_._3_._peg_._2301 and 1256215_._3_._peg_._2301

2. ATP:FMN adenylyltransferase, EC 2.7.7.2
   ATP + FMN -> PPi + FAD  (cytosol)
   Genes: 1256215_._3_._peg_._2301 and 1256215_._3_._peg_._2301

3. 2,5-Diamino-6-hydroxy-4-(5-phosphoribosylamino)-pyrimidine 2-aminohydrolase, EC 3.5.4.26
   H2O + H+ + 2,5-Diamino-6-(5'-phosphoribosylamino)-4-pyrimidineone -> NH3 + 5-Amino-6--5-phosphoribosylaminouracil  (cytosol)
   Genes: 1256215_._3_._peg_._1679

Genes: 1256215_._3_._peg_._2301, 1256215_._3_._peg_._1679